TBhypometabat3838Balanced (celawson87/reverseEcology): De Novo Purine Biosynthesis
Organism: an organism or community that the file does not name
4 reactions and 2 genes.

reaction | equation | compartment | EC | gene rule | PMID
rxn03137: 10-Formyltetrahydrofolate:5'-phosphoribosyl-5-amino-4- | 10-Formyltetrahydrofolate + AICAR <=> Tetrahydrofolate + FAICAR | cytoplasm | 2.1.2.3 | kb|g.250090.CDS.94 and kb|g.250090.CDS.94 | -
rxn00832: IMP 1,2-hydrolase (decyclizing) | H2O + IMP <=> FAICAR | cytoplasm | 3.5.4.10 | kb|g.250090.CDS.94 and kb|g.250090.CDS.94 | -
rxn05229: NCAIR synthetase and NCAIR mutase | ATP + AIR + H2CO3 => ADP + H+ + Phosphate + 5'-Phosphoribosyl-4-carboxy-5-aminoimidazole | cytoplasm | - | unknown gene and kb|g.250090.CDS.79 | -
rxn02938: 1-(5-Phospho-D-ribosyl)-5-amino-4-imidazolecarboxylate carboxy-lyase | H+ + 5'-Phosphoribosyl-4-carboxy-5-aminoimidazole => CO2 + AIR | cytoplasm | 4.1.1.21 | kb|g.250090.CDS.79 | -